Propanoate metabolism in Bifidobacterium breve HPH0326
Subsystem of AGORA2 Bifidobacterium breve HPH0326, a genome-scale metabolic model of Bifidobacterium breve HPH0326, version 2.01. It holds 4 reactions and 7 genes.

reaction | equation | compartment | EC | gene rule | PMID
AACOAT: Acetoacetyl Coenzyme A:Acetate Coa-Transferase | Acetoacetate + ATP + CoA -> Acetoacetyl-CoA + AMP + Diphosphate | cytosol | 6.2.1.16 | 6666666.58908.peg.936 or 6666666.58908.peg.499 or 6666666.58908.peg.1894 or 6666666.58908.peg.1652 | -
OBTFL: 2-Oxobutanoate formate lyase | 2-Oxobutanoate + CoA -> Formate + Propanoyl-CoA | cytosol | 2.3.1.54 | 6666666.58908.peg.2062 | -
PTA2: Phosphate acetyltransferase | phosphate + Propanoyl-CoA -> CoA + Propanoyl phosphate | cytosol | 2.3.1.8 | 6666666.58908.peg.2040 | -
PPAKr: Propionate kinase | ADP + Propanoyl phosphate <-> ATP + Propionate | cytosol | 2.7.2.1 | 6666666.58908.peg.2039 | -

Genes: 6666666.58908.peg.936, 6666666.58908.peg.499, 6666666.58908.peg.1894, 6666666.58908.peg.1652, 6666666.58908.peg.2062, 6666666.58908.peg.2039, 6666666.58908.peg.2040